CoA synthesis in Acinetobacter baumannii NIPH 2061
Subsystem of AGORA2 Acinetobacter baumannii NIPH 2061, a genome-scale metabolic model of Acinetobacter baumannii NIPH 2061, version 2.01. It holds 11 reactions and 8 genes.

1. acyl-carrier protein synthase, EC 2.7.8.7
   apoprotein + CoA → acyl carrier protein + H+ + adenosine 3,5-bismonophosphate(4-)  (cytosol)

2. 3-methyl-2-oxobutanoate hydroxymethyltransferase, EC 2.1.2.11
   3-methyl-2-oxobutanoate + H2O + 5,10-Methylenetetrahydrofolate → 2-Dehydropantoate + 5,6,7,8-Tetrahydrofolate  (cytosol)
   Genes: 1217645.3.593.peg

3. 2 dehydropantoate 2 reductase, EC 1.1.1.169
   2-Dehydropantoate + H+ + NADPH ⇌ NADP+ + (R)-Pantoate  (cytosol)
   Genes: F977_RS07525

4. pantothenate synthase, EC 6.3.2.1
   beta-alanine + ATP + (R)-Pantoate → AMP + H+ + (R)-Pantothenate + Diphosphate  (cytosol)
   Genes: 1217645.3.594.peg

5. Pantothenate Kinase, EC 2.7.1.33
   ATP + (R)-Pantothenate → D-4-Phosphopantothenate + ADP + H+  (cytosol)
   Genes: 1217645.3.761_9.peg

6. Phosphopantothenate-Cysteine Ligase, EC 6.3.2.-, 6.3.2.5
   D-4-Phosphopantothenate + ATP + L-cysteine → N-((R)-4-Phosphopantothenoyl)-L-cysteine + AMP + H+ + Diphosphate  (cytosol)
   Genes: F977_RS20360

7. Phosphopantothenoylcysteine Decarboxylase, EC 4.1.1.36
   N-((R)-4-Phosphopantothenoyl)-L-cysteine + H+ → CO2 + Pantetheine 4-phosphate  (cytosol)
   Genes: 1217645.3.3171.peg

8. Phosphopantetheine Adenylyltransferase (Ec 2.7.7.3)
   ATP + H+ + Pantetheine 4-phosphate → Dephospho-CoA + Diphosphate  (cytosol)
   Genes: 1217645.3.807_15.peg

9. Dephospho Coenzyme A Kinase, EC 2.7.1.24
   ATP + Dephospho-CoA → ADP + CoA + H+  (cytosol)
   Genes: 1217645.3.342_12.peg

10. ATP:Pantothenate 4-Phosphotransferase, EC 2.7.1.33
   ATP + pantetheine ⇌ ADP + H+ + Pantetheine 4-phosphate  (cytosol)
   Genes: 1217645.3.761_9.peg

11. (R)-4-Phosphopantothenate:L-Cysteine Ligase Ec:6.3.2.5
   D-4-Phosphopantothenate + CTP + L-cysteine → N-((R)-4-Phosphopantothenoyl)-L-cysteine + CMP + H+ + Diphosphate  (cytosol)
   Genes: 1217645.3.3171.peg

Genes: 1217645.3.342_12.peg, F977_RS07525, 1217645.3.593.peg, 1217645.3.594.peg, 1217645.3.761_9.peg, 1217645.3.3171.peg, F977_RS20360, 1217645.3.807_15.peg